Reactions with no subsystem in an organism or community that the file does not name (part 3 of 4)
Subsystem of Result_P_putida_iJP962 (ankueken/SCC), a genome-scale metabolic model of an organism or community that the file does not name. It holds 877 reactions and 783 genes.

427. ketol-acid reductoisomerase (2-Aceto-2-hydroxybutanoate)
   (S)-2-Aceto-2-hydroxybutanoate + NADPH + H+ => (R)-2,3-Dihydroxy-3-methylpentanoate + NADP+
   Genes: PP4678

428. Dihydroxy-acid dehydratase (2,3-dihydroxy-3-methylpentanoate)
   (R)-2,3-Dihydroxy-3-methylpentanoate => H2O + (S)-3-Methyl-2-oxopentanoate
   Genes: PP5128

429. (S)-2-Acetolactate pyruvate-lyase (carboxylating) (R)
   2 Pyruvate + H+ => CO2 + (S)-2-Acetolactate
   Genes: PP4679 and (PP4680 or PP1157 or PP3365 or PP1394)

430. (S)-2-Acetolactate methylmutase
   H+ + (S)-2-Acetolactate => (R)-3-Hydroxy-3-methyl-2-oxobutanoate
   Genes: PP4678

431. (R)-2,3-Dihydroxy-3-methylbutanoate:NADP+ oxidoreductase(isomerizing)
   (R)-3-Hydroxy-3-methyl-2-oxobutanoate + NADPH => (R)-2,3-Dihydroxy-3-methylbutanoate + NADP+
   Genes: PP4678

432. (R)-2,3-Dihydroxy-3-methylbutanoate:NADP+ oxidoreductase(isomerizing)
   (R)-2,3-Dihydroxy-3-methylbutanoate + NADP+ => (R)-3-Hydroxy-3-methyl-2-oxobutanoate + NADPH
   Genes: PP4678

433. (S)-2-Acetolactate methylmutase
   (R)-3-Hydroxy-3-methyl-2-oxobutanoate => H+ + (S)-2-Acetolactate
   Genes: PP4678

434. (R)-2,3-Dihydroxy-3-methylbutanoate hydro-lyase
   (R)-2,3-Dihydroxy-3-methylbutanoate => H2O + 3-Methyl-2-oxobutanoate
   Genes: PP5128

435. L-Valine:NAD+ oxidoreductase(deaminating)
   NH4+ + H+ + 3-Methyl-2-oxobutanoate + NADH => H2O + L-Valine + NAD+
   Genes: PP4617

436. L-Valine:NAD+ oxidoreductase(deaminating)
   H2O + L-Valine + NAD+ => NH4+ + H+ + 3-Methyl-2-oxobutanoate + NADH
   Genes: PP4617

437. 3-Methyl-2-oxobutanoate:NAD+ oxidoreductase(CoA-mehtylpropanoylating)
   3-Methyl-2-oxobutanoate + CoA + NAD+ => 2-Methylpropanoyl-CoA + CO2 + NADH
   Genes: PP4401 and PP4402 and PP4404 and PP4404

438. 2-Methylpropanoyl-CoA:(acceptor) 2,3-oxidoreductase
   FAD + 2-Methylpropanoyl-CoA => 2-Methylprop-2-enoyl-CoA + FADH2
   Genes: (PP2437) or (PP2793)

439. (S)-3-Hydroxyisobutyryl-CoA hydro-lyase
   H2O + 2-Methylprop-2-enoyl-CoA => (S)-3-Hydroxyisobutyryl-CoA
   Genes: PP2136 or PP4066 or PP1412 or PP1845 or PP4030

440. (S)-3-Hydroxyisobutyryl-CoA hydrolase
   H2O + (S)-3-Hydroxyisobutyryl-CoA => (S)-3-Hydroxyisobutyrate + CoA

441. 3-Hydroxy-2-methylpropanoate:NAD+ oxidoreductase
   (S)-3-Hydroxyisobutyrate + NAD+ => (S)-Methylmalonate semialdehyde + H+ + NADH
   Genes: PP1143 or PP4666 or PP2047 or PP2136 or PP2214

442. 3-Hydroxy-2-methylpropanoate:NAD+ oxidoreductase
   (S)-Methylmalonate semialdehyde + H+ + NADH => (S)-3-Hydroxyisobutyrate + NAD+
   Genes: PP1143 or PP4666 or PP2047 or PP2136 or PP2214

443. (S)-Methylmalonate semialdehyde:NAD+ oxidoreductase(CoA-propanoylating)
   (S)-Methylmalonate semialdehyde + CoA + NAD+ => Propanoyl-CoA + CO2 + H+ + NADH
   Genes: PP0597 or PP4667

444. 2-Methylcitrate oxaloacetate-lyase (R)
   Oxaloacetate + Propanoyl-CoA + H2O => H+ + CoA + 2-Methylcitrate
   Genes: PP2335

445. 2-Hydroxybutane-1,2,3-tricarboxylate hydro-lyase
   2-Methylcitrate => H2O + (Z)-But-2-ene-1,2,3-tricarboxylate
   Genes: PP2338

446. (2S,3R)-3-Hydroxybutane-1,2,3-tricarboxylate hydro-lyase
   H2O + (Z)-But-2-ene-1,2,3-tricarboxylate => (2S,3R)-3-Hydroxybutane-1,2,3-tricarboxylate
   Genes: PP2336

447. (2S,3R)-3-Hydroxybutane-1,2,3-tricarboxylate hydro-lyase
   (2S,3R)-3-Hydroxybutane-1,2,3-tricarboxylate => H2O + (Z)-But-2-ene-1,2,3-tricarboxylate
   Genes: PP2336

448. 5,10-Methylenetetrahydrofolate:3-methyl-2-oxobutanoatehydroxymethyltransferase
   H2O + 5,10-Methylenetetrahydrofolate + 3-Methyl-2-oxobutanoate => Tetrahydrofolate + 2-Dehydropantoate
   Genes: PP4699

449. (R)-Pantoate:NADP+ 2-oxidoreductase
   NADPH + H+ + 2-Dehydropantoate => NADP+ + (R)-Pantoate
   Genes: PP1351 or PP2998 or PP2325

450. (R)-Pantoate:NADP+ 2-oxidoreductase
   NADP+ + (R)-Pantoate => NADPH + H+ + 2-Dehydropantoate
   Genes: PP1351 or PP2998 or PP2325

451. (R)-Pantoate:beta-alanine ligase (AMP-forming)
   beta-Alanine + ATP + (R)-Pantoate => Pyrophosphate + AMP + H+ + Pantothenate
   Genes: PP4700

452. ATP:pantothenate 4'-phosphotransferase
   ATP + Pantothenate => ADP + D-4'-Phosphopantothenate + H+
   Genes: PP0438

453. Valyl-tRNA synthetase
   tRNA(Val) + L-Valine + ATP => Pyrophosphate + L-Valyl-tRNA(Val) + AMP
   Genes: PP0977

454. ATP:pyruvate O2-phosphotransferase (R)
   ADP + H+ + Phosphoenolpyruvate => Pyruvate + ATP
   Genes: (PP1362) or (PP4301)

455. dATP:pyruvate O2-phosphotransferase (R)
   dADP + H+ + Phosphoenolpyruvate => dATP + Pyruvate
   Genes: (PP1362) or (PP4301)

456. ATP:nucleoside-diphosphate phosphatransferase
   ADP + dATP => dADP + ATP
   Genes: PP0849

457. ATP:nucleoside-diphosphate phosphatransferase
   dADP + ATP => ADP + dATP
   Genes: PP0849

458. dATP:pyruvate O2-phosphotransferase (R)
   H+ + dGDP + Phosphoenolpyruvate => Pyruvate + dGTP
   Genes: (PP1362) or (PP4301)

459. ATP:nucleoside-diphosphate phosphatransferase
   ADP + dGTP => dGDP + ATP
   Genes: PP0849

460. ATP:nucleoside-diphosphate phosphatransferase
   dGDP + ATP => ADP + dGTP
   Genes: PP0849

461. D-fructose transport via PEP:Pyr PTS
   D-Fructose[e] + Phosphoenolpyruvate => Pyruvate + D-Fructose 1-phosphate
   Genes: PP0793 and PP0795

462. fructose-1-phosphate kinase
   D-Fructose 1-phosphate + ATP => ADP + H+ + D-Fructose 1,6-bisphosphate
   Genes: PP0794

463. D-Fructose-1,6-bisphosphate 1-phosphohydrolase
   H2O + D-Fructose 1,6-bisphosphate => Orthophosphate + D-Fructose 6-phosphate
   Genes: PP5040

464. L-Glutamine:D-fructose-6-phosphate aminotransferase (hexoseisomerizing)
   L-Glutamine + D-Fructose 6-phosphate => L-Glutamate + D-Glucosamine 6-phosphate
   Genes: PP5409

465. D-Glucosamine 1-phosphate 1,6-phosphomutase
   D-Glucosamine 6-phosphate => D-Glucosamine 1-phosphate
   Genes: PP4716

466. D-Glucosamine 1-phosphate 1,6-phosphomutase
   D-Glucosamine 1-phosphate => D-Glucosamine 6-phosphate
   Genes: PP4716

467. Orthophosphate:oxaloacetate carboxyl-lyase (phosphorylating) (R)
   H2O + CO2 + Phosphoenolpyruvate => Oxaloacetate + Orthophosphate + H+
   Genes: PP1505

468. Oxaloacetate carboxy-lyase
   Oxaloacetate + H+ => Pyruvate + CO2
   Genes: PP1389

469. Phosphoenolpyruvate:D-erythrose-4-phosphateC-(1-carboxyvinyl)transferase (phosphate hydrolysing,2-carboxy-2-oxoethyl-forming)
   H2O + D-Erythrose 4-phosphate + Phosphoenolpyruvate => Orthophosphate + 2-Dehydro-3-deoxy-D-arabino-heptonate 7-phosphate
   Genes: (PP1866) or (PP2324) or (PP3080)

470. 2-Dehydro-3-deoxy-D-arabino-heptonate 7-phosphate phosphate-lyase(cyclyzing)
   2-Dehydro-3-deoxy-D-arabino-heptonate 7-phosphate => 3-Dehydroquinate + Orthophosphate
   Genes: PP5078

471. 3-Dehydroquinate hydro-lyase
   3-Dehydroquinate => H2O + 3-Dehydroshikimate
   Genes: (PP2407) or (PP3003) or (PP0560)

472. 3-Dehydroquinate hydro-lyase
   H2O + 3-Dehydroshikimate => 3-Dehydroquinate
   Genes: (PP2407) or (PP3003) or (PP0560)

473. 3-Dehydroshikimate hydro-lyase
   3-Dehydroshikimate => 3,4-Dihydroxybenzoate + H2O
   Genes: (PP2407) or (PP3003) or (PP0560)

474. 3-Dehydroshikimate hydro-lyase
   3,4-Dihydroxybenzoate + H2O => 3-Dehydroshikimate
   Genes: (PP2407) or (PP3003) or (PP0560)

475. Shikimate:NADP+ 5-oxidoreductase
   NADPH + H+ + 3-Dehydroshikimate => Shikimate + NADP+
   Genes: PP0074 or PP2406 or PP3002 or PP3768

476. Shikimate:NADP+ 5-oxidoreductase
   Shikimate + NADP+ => NADPH + H+ + 3-Dehydroshikimate
   Genes: PP0074 or PP2406 or PP3002 or PP3768

477. ATP:shikimate 3-phosphotransferase
   Shikimate + ATP => ADP + Shikimate 3-phosphate + H+
   Genes: PP5079

478. Protocatechuate:oxygen 3,4-oxidoreductase (decyclizing)
   3,4-Dihydroxybenzoate + Oxygen => 3-Carboxy-cis,cis-muconate + 2 H+
   Genes: PP4656 and PP4655

479. 2-Carboxy-2,5-dihydro-5-oxofuran-2-acetate lyase (decyclizing)
   3-Carboxy-cis,cis-muconate + H+ => 2-Carboxy-2,5-dihydro-5-oxofuran-2-acetate
   Genes: PP1379

480. 4-Carboxymuconolactone carboxy-lyase
   2-Carboxy-2,5-dihydro-5-oxofuran-2-acetate + H+ => CO2 + 2-Oxo-2,3-dihydrofuran-5-acetate
   Genes: (PP1381) or (PP3648)

481. 4-Carboxymuconolactone carboxy-lyase
   CO2 + 2-Oxo-2,3-dihydrofuran-5-acetate => 2-Carboxy-2,5-dihydro-5-oxofuran-2-acetate + H+
   Genes: (PP1381) or (PP3648)

482. 2-Carboxy-2,5-dihydro-5-oxofuran-2-acetate lyase (decyclizing)
   2-Carboxy-2,5-dihydro-5-oxofuran-2-acetate => 3-Carboxy-cis,cis-muconate + H+
   Genes: PP1379

483. 2-Oxo-2,5-dihydrofuran-5-acetate delta3-delat2-isomerase
   2-Oxo-2,3-dihydrofuran-5-acetate => 2,5-Dihydro-5-oxofuran-2-acetate
   Genes: PP3714

484. 2-Oxo-2,5-dihydrofuran-5-acetate delta3-delat2-isomerase
   2,5-Dihydro-5-oxofuran-2-acetate => 2-Oxo-2,3-dihydrofuran-5-acetate
   Genes: PP3714

485. 4-Carboxymethylbut-3-en-4-olide enol-lactonohydrolase
   H2O + 2-Oxo-2,3-dihydrofuran-5-acetate => 3-Oxoadipate + H+
   Genes: PP1380

486. 4-Carboxymethylbut-3-en-4-olide enol-lactonohydrolase
   3-Oxoadipate + H+ => H2O + 2-Oxo-2,3-dihydrofuran-5-acetate
   Genes: PP1380

487. 2,5-Dihydro-5-oxofuran-2-acetate lyase (decyclizing)
   H+ + 2,5-Dihydro-5-oxofuran-2-acetate => cis,cis-Muconate
   Genes: PP3715

488. 2,5-Dihydro-5-oxofuran-2-acetate lyase (decyclizing)
   cis,cis-Muconate => H+ + 2,5-Dihydro-5-oxofuran-2-acetate
   Genes: PP3715

489. 2-Dehydro-3-deoxy-D-octonate-8-phosphateD-arabinose-5-phosphate-lyase (pyruvate-phosphorylating) (R)
   D-Arabinose 5-phosphate + H2O + Phosphoenolpyruvate => Orthophosphate + 3-Deoxy-D-manno-octulosonate 8-phosphate
   Genes: (PP1611) or (PP1807)

490. 3-Deoxy-D-manno-octulosonate-8-phosphate 8-phosphohydrolase
   H2O + 3-Deoxy-D-manno-octulosonate 8-phosphate => 3-Deoxy-D-manno-octulosonate + Orthophosphate
   Genes: PP0956

491. CTP:3-deoxy-D-manno-octulosonate cytidylyltransferase
   3-Deoxy-D-manno-octulosonate + CTP => CMP-3-deoxy-D-manno-octulosonate + Pyrophosphate
   Genes: PP1902

492. (S)-Malate:(acceptor) oxidoreductase
   (S)-Malate + FAD => Oxaloacetate + FADH2
   Genes: (PP1251) or (PP0751) or (PP2925)

493. Succinate:(acceptor) oxidoreductase
   Fumarate + FADH2 => FAD + Succinate
   Genes: PP4190 and PP4191 and PP4192 and PP4193

494. Acetoacetate:CoA ligase (AMP-forming)
   Acetoacetate + ATP + CoA => Pyrophosphate + Acetoacetyl-CoA + AMP
   Genes: PP3071

495. Acetyl-CoA:acetyl-CoA C-acetyltransferase
   Acetoacetyl-CoA + CoA => 2 Acetyl-CoA
   Genes: PP2051 or PP2215 or PP3754 or PP4636 or PP0582 or PP2137 or PP3280

496. Leucyl-tRNA synthetase
   tRNA(Leu) + ATP + L-Leucine => L-Leucyl-tRNA(Leu) + Pyrophosphate + AMP
   Genes: PP4794

497. Octanoyl-CoA:oxygen 2-oxidoreductase
   FAD + Octanoyl-CoA => trans-Oct-2-enoyl-CoA + FADH2
   Genes: PP2216 or PP2437 or PP1893

498. (S)-Hydroxyoctanoyl-CoA hydro-lyase
   H2O + trans-Oct-2-enoyl-CoA => (S)-Hydroxyoctanoyl-CoA
   Genes: PP2136 or PP4066 or PP1412 or PP1845 or PP4030

499. (S)-Hydroxyoctanoyl-CoA:NAD+ oxidoreductase
   (S)-Hydroxyoctanoyl-CoA + NAD+ => 3-Oxooctanoyl-CoA + H+ + NADH
   Genes: PP2136 or PP2047 or PP0302 or PP2214

500. (S)-Hydroxyoctanoyl-CoA:NAD+ oxidoreductase
   3-Oxooctanoyl-CoA + H+ + NADH => (S)-Hydroxyoctanoyl-CoA + NAD+
   Genes: PP2136 or PP2047 or PP0302 or PP2214

501. (S)-Hydroxyoctanoyl-CoA hydro-lyase
   (S)-Hydroxyoctanoyl-CoA => H2O + trans-Oct-2-enoyl-CoA
   Genes: PP2136 or PP4066 or PP1412 or PP1845 or PP4030

502. Decanoyl-CoA:(acceptor) 2,3-oxidoreductase
   FAD + Decanoyl-CoA => FADH2 + trans-Dec-2-enoyl-CoA
   Genes: PP2216 or PP2437 or PP1893

503. (S)-3-Hydroxydodecanoyl-CoA hydro-lyase
   (S)-3-Hydroxydodecanoyl-CoA => H2O + 2-trans-Dodecenoyl-CoA
   Genes: PP2136 or PP4066 or PP1412 or PP1845 or PP4030

504. (S)-3-Hydroxydodecanoyl-CoA hydro-lyase
   H2O + 2-trans-Dodecenoyl-CoA => (S)-3-Hydroxydodecanoyl-CoA
   Genes: PP2136 or PP4066 or PP1412 or PP1845 or PP4030

505. Sedoheptulose-7-phosphate:D-glyceraldehyde-3-phosphateglyceronetransferase
   D-Glyceraldehyde 3-phosphate + Sedoheptulose 7-phosphate => D-Erythrose 4-phosphate + D-Fructose 6-phosphate
   Genes: PP2168

506. Sedoheptulose-7-phosphate:D-glyceraldehyde-3-phosphateglycolaldehyde transferase
   D-Glyceraldehyde 3-phosphate + Sedoheptulose 7-phosphate => D-Ribose 5-phosphate + D-Xylulose 5-phosphate
   Genes: PP4965

507. 3,4 Dihydroxy-2-butanone-4-phosphate synthase
   D-Ribose 5-phosphate => 3,4-dihydroxy-2-butanone 4-phosphate + Formate + H+
   Genes: PP0516 or PP3813 or PP0530

508. GAR transformylase-T
   Formate + ATP + 5'-Phosphoribosylglycinamide => ADP + Orthophosphate + H+ + 5'-Phosphoribosyl-N-formylglycinamide
   Genes: PP1457

509. 5'-Phosphoribosylformylglycinamide:L-glutamine amido-ligase(ADP-forming)
   H2O + L-Glutamine + ATP + 5'-Phosphoribosyl-N-formylglycinamide => L-Glutamate + ADP + Orthophosphate + H+ + 2-(Formamido)-N1-(5'-phosphoribosyl)acetamidine
   Genes: PP1037

510. 2-(Formamido)-N1-(5-phosphoribosyl)acetamidine cyclo-ligase(ADP-forming)
   ATP + 2-(Formamido)-N1-(5'-phosphoribosyl)acetamidine => Aminoimidazole ribotide + ADP + Orthophosphate + 2 H+
   Genes: PP1665

511. 1-(5-Phospho-D-ribosyl)-5-amino-4-imidazolecarboxylate carboxy-lyase
   Aminoimidazole ribotide + CO2 => H+ + 1-(5-Phospho-D-ribosyl)-5-amino-4-imidazolecarboxylate
   Genes: PP5335 and PP5336

512. 1-(5-Phospho-D-ribosyl)-5-amino-4-imidazolecarboxylate carboxy-lyase
   H+ + 1-(5-Phospho-D-ribosyl)-5-amino-4-imidazolecarboxylate => Aminoimidazole ribotide + CO2
   Genes: PP5335 and PP5336

513. phosphoribosylaminoimidazole carboxylase (ATP-dependent)
   Aminoimidazole ribotide + H2O + CO2 + ATP => ADP + Orthophosphate + 2 H+ + 1-(5-Phospho-D-ribosyl)-5-amino-4-imidazolecarboxylate
   Genes: PP5335 and PP5336

514. riboflavin synthase
   3,4-dihydroxy-2-butanone 4-phosphate + 4-(1-D-Ribitylamino)-5-amino-2,6-dihydroxypyrimidine => 2 H2O + Orthophosphate + 6,7-Dimethyl-8-(1-D-ribityl)lumazine
   Genes: PP0517

515. 6,7-Dimethyl-8-(1-D-ribityl)lumazine:6,7-dimethyl-8-(1-D-ribityl)lumazine 2,3-butanediyltransferase
   2 6,7-Dimethyl-8-(1-D-ribityl)lumazine => Riboflavin + 4-(1-D-Ribitylamino)-5-amino-2,6-dihydroxypyrimidine
   Genes: PP0515 or PP2916

516. ATP:riboflavin 5'-phosphotransferase
   Riboflavin + ATP => FMN + ADP + H+
   Genes: PP0602

517. ATP:FMN adenylyltransferase
   FMN + H+ + ATP => FAD + Pyrophosphate
   Genes: PP0602

518. D-Ribulose-5-phosphate 3-epimerase
   D-Xylulose 5-phosphate => D-Ribulose 5-phosphate
   Genes: PP0415

519. D-Arabinose-5-phosphate ketol-isomerase
   D-Ribulose 5-phosphate => D-Arabinose 5-phosphate
   Genes: PP0957

520. D-Arabinose-5-phosphate ketol-isomerase
   D-Arabinose 5-phosphate => D-Ribulose 5-phosphate
   Genes: PP0957

521. D-Ribulose-5-phosphate 3-epimerase
   D-Ribulose 5-phosphate => D-Xylulose 5-phosphate
   Genes: PP0415

522. D-Glyceraldehyde 3-phosphate:NADP+ oxidoreductase
   H2O + D-Glyceraldehyde 3-phosphate + NADP+ => 3-Phospho-D-glycerate + NADPH + 2 H+
   Genes: PP0665 and PP3443

523. cytochrome-c oxidase (H+/e- = 2)
   Oxygen + 4 Ferrocytochrome c + 8 H+ => 4 H+[e] + 4 Ferricytochrome c + 2 H2O
   Genes: PP0103 and PP0104 and PP0105 and PP0106 and PP0107 and PP0108 and PP0109 and PP0110

524. cytochrome-c reductase (ubiquinone), 4h+ shuttle
   2 Ferricytochrome c + Ubiquinol-8 => 2 H+[e] + 2 Ferrocytochrome c + Ubiquinone-8
   Genes: PP1317 and PP1318 and PP1319

525. cytochrome oxidase cbb3
   Oxygen + 4 Ferrocytochrome c + 6 H+ => 2 H+[e] + 4 Ferricytochrome c + 2 H2O
   Genes: (PP4250 and PP4251 and PP4252 and PP4253) or (PP4255 and PP4256 and PP4257 and PP4258)

526. Malate transport via proton symport (2 H)
   (S)-Malate[e] + 2 H+[e] => (S)-Malate + 2 H+
   Genes: PP1169 and PP1168 and (PP1167 or PP2056)

527. cytosine transport in via proton symport
   H+[e] + Cytosine[e] => Cytosine + H+
   Genes: PP0709 or PP3187 or PP3641 or PP3655 or PP4035 or PP4309 or PP4921

528. Cytosine deaminase
   H2O + Cytosine + H+ => Uracil + NH4+
   Genes: PP3189

529. 2-Dehydro-D-gluconate transport via proton symport
   2-Dehydro-D-gluconate[e] + H+[e] => 2-Dehydro-D-gluconate + H+
   Genes: PP3377

530. 2-keto-gluconokinase
   2-Dehydro-D-gluconate + ATP => ADP + 6-Phospho-2-dehydro-D-gluconate + H+
   Genes: PP3378

531. 2-Keto-gluconate-6-phosphate hydrogenase
   NADPH + 6-Phospho-2-dehydro-D-gluconate + H+ => 6-Phospho-D-gluconate + NADP+
   Genes: PP3376

532. 6-Phospho-D-gluconate:NADP+ 2-oxidoreductase (decarboxylating)
   6-Phospho-D-gluconate + NADP+ => CO2 + NADPH + D-Ribulose 5-phosphate
   Genes: PP4043

533. 6-Phospho-D-gluconate hydro-lyase
   6-Phospho-D-gluconate => H2O + 2-Dehydro-3-deoxy-6-phospho-D-gluconate
   Genes: PP1010

534. zinc transport out via antiport
   H+[e] + Zinc => Zinc[e] + H+
   Genes: PP2410 and PP0044 and PP0045

535. zinc transport in via ABC system
   Zinc[e] + H2O + ATP => ADP + Orthophosphate + Zinc + H+
   Genes: PP0120 and PP0118 and PP0117

536. zinc transport out via ABC system
   H2O + Zinc + ATP => Zinc[e] + ADP + Orthophosphate + H+
   Genes: PP0120 and PP0118 and PP0117

537. D-gluconate transport via proton symport, reversible
   D-Gluconic acid[e] + H+[e] => D-Gluconic acid + H+
   Genes: (PP3417) or (PP0652)

538. D-Gluconate:(acceptor) 2-oxidoreductase
   FAD + D-Gluconic acid => 2-Dehydro-D-gluconate + FADH2
   Genes: PP3382 and PP3384 and PP3383

539. ATP:D-Gluconate 6-phosphotransferase
   D-Gluconic acid + ATP => ADP + 6-Phospho-D-gluconate + H+
   Genes: PP3416

540. L-leucine reversible transport via proton symport
   H+[e] + L-Leucine[e] => H+ + L-Leucine
   Genes: PP4184

541. sodium proton antiporter (H:NA is 1.5)
   3 H+[e] + 2 Sodium => 2 Sodium[e] + 3 H+
   Genes: PP4031

542. sodium proton antiporter (H:NA is 1:1)
   Sodium[e] + H+ => H+[e] + Sodium
   Genes: PP1587 or PP4974 or PP5066

543. NAt3 2
   2 H+[e] + Sodium => Sodium[e] + 2 H+
   Genes: (PP1132) or (PP3958)

544. PROt4
   Sodium[e] + L-Proline[e] => L-Proline + Sodium
   Genes: PP4946

545. Prolyl-tRNA synthetase
   tRNA(Pro) + L-Proline + ATP => Pyrophosphate + AMP + L-Prolyl-tRNA(Pro)
   Genes: PP1205

546. Proline dehydrogenase
   FAD + H2O + L-Proline => L-Glutamate 5-semialdehyde + FADH2
   Genes: PP4947

547. D-glutamate transport in via sodium symport
   D-Glutamate[e] + Sodium[e] => Sodium + D-Glutamate
   Genes: PP0996

548. L-malate transport in via proton symport
   (S)-Malate[e] + H+[e] => (S)-Malate + H+
   Genes: PP1169 and PP1168 and (PP1167 or PP2056)

549. Beta-alanine reversible transport via proton symport
   H+[e] + beta-Alanine[e] => beta-Alanine + H+

550. Ferrocytochrome-c:hydrogen-peroxide oxidoreductase
   2 Ferrocytochrome c + H2O2 + 2 H+ => 2 Ferricytochrome c + 2 H2O
   Genes: PP2943

551. Gluconate dehydrogenase (membrane)
   D-Gluconic acid[e] + NADP+ => 2-Dehydro-D-gluconate[e] + NADPH + H+
   Genes: PP3382 and PP3384 and PP3383

552. Dodecanoyl-[acyl-carrier-protein]:malonyl-[acyl-carrier-protein]  C-acyltransferase
   Malonyl-[acyl-carrier protein] + Dodecanoyl-ACP (n-C12:0ACP) + H+ => 3-Oxotetradecanoyl-[acyl-carrier protein] + CO2 + acyl carrier protein
   Genes: PP1916 or PP4175

553. (3R)-3-Hydroxytetradecanoyl-[acyl-carrier-protein]:NADP+ oxidoreductase
   3-Oxotetradecanoyl-[acyl-carrier protein] + NADPH + H+ => R-3-hydroxy-myristoyl-ACP + NADP+
   Genes: PP1914 or PP0581 or PP2783

554. (3R)-3-Hydroxymyristoyl-[acyl-carrier-protein] hydro-lyase
   R-3-hydroxy-myristoyl-ACP => H2O + Tetradecenoyl-ACP (n-C14:1ACP)
   Genes: PP4147 or PP1602

555. Myristoyl-[acyl-carrier protein] synthase
   Tetradecenoyl-ACP (n-C14:1ACP) + H+ + NADH => Myristoyl-ACP (n-C14:0ACP) + NAD+

556. Tetradecanoyl-[acyl-carrier-protein]:malonyl-[acyl-carrier-protein]  C-acyltransferase
   Malonyl-[acyl-carrier protein] + H+ + Myristoyl-ACP (n-C14:0ACP) => 3-Oxohexadecanoyl-[acyl-carrier protein] + CO2 + acyl carrier protein
   Genes: PP1916 or PP4175

557. (3R)-3-Hydroxyhexadecanoyl-[acyl-carrier-protein]:NADP+ oxidoreductase
   3-Oxohexadecanoyl-[acyl-carrier protein] + NADPH + H+ => R-3-hydroxy-hexadecanoyl-ACP + NADP+
   Genes: PP1914 or PP0581 or PP2783

558. (3R)-3-Hydroxyhexadecanoyl-[acyl-carrier-protein] hydro-lyase
   R-3-hydroxy-hexadecanoyl-ACP => H2O + Hexadecenoyl-ACP (n-C16:1ACP)
   Genes: PP4147 or PP1602

559. Palmitoyl-[acyl-carrier protein] synthase
   Hexadecenoyl-ACP (n-C16:1ACP) + H+ + NADH => Palmitoyl-ACP (n-C16:0ACP) + NAD+

560. Palmitoyl-[acyl-carrier protein] synthase
   Palmitoyl-ACP (n-C16:0ACP) + NAD+ => Hexadecenoyl-ACP (n-C16:1ACP) + H+ + NADH

561. Pseudomonas UDP-3-O-(acyl)glucosamine acyltransferase
   (R)-3-Hydroxydodecanoyl-[acyl-carrier protein] + UDP-3-O-(3OH-C10:0)-D-glucosamine => acyl carrier protein + UDP-2-NH-(3OH-C12:0),3-O-(3OH-C10:0)glucosamine
   Genes: PP1601

562. UDP-sugar hydrolase
   H2O + UDP-2-NH-(3OH-C12:0),3-O-(3OH-C10:0)glucosamine => Pseudomonas aeruginosa Lipid X + UMP + 2 H+
   Genes: PP2902

563. pseudomonas Lipid A disaccaride synthase
   Pseudomonas aeruginosa Lipid X + UDP-2-NH-(3OH-C12:0),3-O-(3OH-C10:0)glucosamine => UDP + Pseudomonas Lipid A Disaccharide + H+
   Genes: PP1604

564. Pseudomonas Tetraacyldisaccharide 4'kinase
   Pseudomonas Lipid A Disaccharide + ATP => ADP + Pseudomonas aeruginosa Lipid A precursor + H+
   Genes: PP1900

565. trans-Dec-2-enoyl-[acyl-carrier protein] - trans-Dec-2-enoyl-[acyl-carrier protein] isomerase
   trans-Dec-2-enoyl-[acyl-carrier protein] => cis-3-Decenoyl-[acyl-carrier protein]
   Genes: PP4174

566. cis-3-Decenoyl-[acyl-carrier protein]:malonyl-[acyl-carrier-protein] C-acyltransferase
   Malonyl-[acyl-carrier protein] + cis-3-Decenoyl-[acyl-carrier protein] + H+ => cis-3-oxo-dodec-5-enoyl-ACP + CO2 + acyl carrier protein
   Genes: PP4175

567. (3R)-3-Hydroxy-cis-dodec-5-enoyl-[acyl-carrier-protein]:NADP+ oxidoreductase
   cis-3-oxo-dodec-5-enoyl-ACP + NADPH + H+ => R-3-hydroxy-(5Z)-dodecenoyl-ACP + NADP+
   Genes: PP1914 or PP0581 or PP2783

568. (3R)-3-Hydroxy-cis-dodec-5-enoyl-[acyl-carrier-protein] hydro-lyase
   R-3-hydroxy-(5Z)-dodecenoyl-ACP => trans,cis-Dodec-2,5-dienoyl-acp + H2O
   Genes: PP4147 or PP1602

569. trans,cis-Dodec-2,5-dienoyl-acp 2-reductase
   trans,cis-Dodec-2,5-dienoyl-acp + H+ + NADH => cis-5-dodecenoyl-acp + NAD+

570. cis-5-dodecenoyl-[acyl-carrier protein]:malonyl-[acyl-carrier-protein] C-acyltransferase
   Malonyl-[acyl-carrier protein] + cis-5-dodecenoyl-acp + H+ => cis-3-oxo-tetradec-7-enoyl-ACP + CO2 + acyl carrier protein
   Genes: PP4175

571. (3R)-3-Hydroxy-cis-tetradec-7-enoyl-[acyl-carrier-protein]:NADP+ oxidoreductase
   cis-3-oxo-tetradec-7-enoyl-ACP + NADPH + H+ => R-3-hydroxy-(7Z)-tetradecenoyl-ACP + NADP+
   Genes: PP1914 or PP0581 or PP2783

572. (3R)-3-Hydroxy-cis-tetradec-7-enoyl-[acyl-carrier-protein] hydro-lyase
   R-3-hydroxy-(7Z)-tetradecenoyl-ACP => H2O + trans,cis-tetradec-2,7-dienoyl-acp
   Genes: PP4147 or PP1602

573. trans,cis-tetradec-2,7-dienoyl-acp 2-reductase
   trans,cis-tetradec-2,7-dienoyl-acp + H+ + NADH => cis-7-tetradecenoyl-acp + NAD+

574. cis-7-tetradecenoyl-[acyl-carrier protein]:malonyl-[acyl-carrier-protein] C-acyltransferase
   cis-7-tetradecenoyl-acp + Malonyl-[acyl-carrier protein] => CO2 + acyl carrier protein + H+ + cis-3-oxo-hexadec-9-enoyl-ACP
   Genes: PP4175

575. (3R)-3-Hydroxy-cis-hexadec-9-enoyl-[acyl-carrier-protein]:NADP+ oxidoreductase
   NADPH + H+ + cis-3-oxo-hexadec-9-enoyl-ACP => R-3-hydroxy-(9Z)-hexadecenoyl-ACP + NADP+
   Genes: PP1914 or PP0581 or PP2783

576. (3R)-3-Hydroxy-cis-hexadec-9-enoyl-[acyl-carrier-protein] hydro-lyase
   R-3-hydroxy-(9Z)-hexadecenoyl-ACP => trans,cis-hexadec-2,9-dienoyl-acp + H2O
   Genes: PP4147 or PP1602

577. trans,cis-hexadec-2,9-dienoyl-acp 2-reductase
   trans,cis-hexadec-2,9-dienoyl-acp + H+ + NADH => cis-9-hexadecenoyl-acp + NAD+

578. cis-9-hexadecenoyl-[acyl-carrier protein]:malonyl-[acyl-carrier-protein] C-acyltransferase
   cis-9-hexadecenoyl-acp + Malonyl-[acyl-carrier protein] + H+ => CO2 + acyl carrier protein + cis-3-oxo-oxadec-11-enoyl-ACP
   Genes: PP4175

579. (3R)-3-Hydroxy-cis-octadec-11-enoyl-[acyl-carrier-protein]:NADP+ oxidoreductase
   NADPH + H+ + cis-3-oxo-oxadec-11-enoyl-ACP => R-3-hydroxy-(11Z)-octadecenoyl-ACP + NADP+
   Genes: PP1914 or PP0581 or PP2783

580. (3R)-3-Hydroxy-cis-octadec-11-enoyl-[acyl-carrier-protein] hydro-lyase
   R-3-hydroxy-(11Z)-octadecenoyl-ACP => H2O + trans,cis-octadec-2,11-dienoyl-acp
   Genes: PP4147 or PP1602

581. trans,cis-octadec-2,11-dienoyl-acp 2-reductase
   trans,cis-octadec-2,11-dienoyl-acp + H+ + NADH => cis-11-octadecenoyl-acp + NAD+

582. alginate o-acetyltransferase
   Epimerized Alginate Dimer + Acetyl-ACP => Acetylated Alginate + acyl carrier protein
   Genes: PP1280 or PP1279 or PP1278

583. Alginate production outer membrane protein
   Acetylated Alginate => Acetylated Alginate[e]
   Genes: PP1284

584. L-Serine hydro-lyase (adding indoleglycerol-phosphate)
   Indoleglycerol phosphate + L-Serine => H2O + D-Glyceraldehyde 3-phosphate + L-Tryptophan
   Genes: PP0082 and PP0083

585. Tryptophanyl-tRNA synthetase
   ATP + L-Tryptophan + tRNA(Trp) => L-Tryptophanyl-tRNA(Trp) + Pyrophosphate + AMP
   Genes: PP1311

586. L-serine ammonia-lyase
   L-Serine => Pyruvate + NH4+
   Genes: PP0297 or PP0987 or PP3144 or PP3191 or PP3446 or PP4430 or PP5149 or PP2930

587. Seryl-tRNA synthetase
   tRNA(Ser) + L-Serine + ATP => Pyrophosphate + AMP + L-Seryl-tRNA(Ser)
   Genes: PP4000

588. 4-Aminobutyrate transport via ABC system
   4-Aminobutanoate[e] + H2O + ATP => ADP + 4-Aminobutanoate + Orthophosphate + H+
   Genes: (PP1137 or PP1138) and (PP1139 or PP1140) and PP1141

589. Phenylalanyl-tRNA synthetase
   L-Phenylalanine + tRNA(Phe) + ATP => Pyrophosphate + L-Phenylalanyl-tRNA(Phe) + AMP
   Genes: PP2469 and PP2470

590. L-Phenylalanine,tetrahydrobiopterin:oxygen oxidoreductase(4-hydroxylating)
   L-Phenylalanine + Oxygen + Tetrahydrobiopterin => H2O + L-Tyrosine + Dihydrobiopterin
   Genes: PP4490

591. Tyrosyl-tRNA synthetase
   L-Tyrosine + tRNA(Tyr) + ATP => Pyrophosphate + AMP + L-Tyrosyl-tRNA(Tyr)
   Genes: PP0436

592. NADH:6,7-dihydropteridine oxidoreductase
   H+ + Dihydrobiopterin + NADH => Tetrahydrobiopterin + NAD+
   Genes: PP2432 or PP3173

593. choline transport via ABC system
   Choline[e] + H2O + ATP => Choline + ADP + Orthophosphate + H+
   Genes: ((PP2774 or PP0294) and (PP3559 or PP0295 or PP2774) and (PP3558 or PP2775 or PP0296 or PP0304 or PP1741 or PP0076)) or (PP0868 and (PP0869 or PP0871) and PP0870)

594. Benzoate + NADH + H+ + Oxygen >=<1,6-Dihydroxy-cis-2,4-cyclohexadiene-1-carboxylic acid + NAD+
   Oxygen + Benzoate + 2 H+ + NADH => 1,6-Dihydroxy-cis-2,4-cyclohexadiene-1-carboxylic acid + NAD+
   Genes: PP3161 and PP3162 and PP3163

595. cis-1,2-Dihydroxycyclohexa-3,5-diene-1-carboxylate:NAD+oxidoreductase
   1,6-Dihydroxy-cis-2,4-cyclohexadiene-1-carboxylic acid + NAD+ => CO2 + H+ + Catechol + NADH
   Genes: PP3164

596. Catechol:oxygen 1,2-oxidoreductase(decyclizing)
   Oxygen + Catechol => cis,cis-Muconate
   Genes: PP3713

597. D-Amino acid dehydrogenase
   FAD + H2O + D-Alanine => Pyruvate + NH4+ + FADH2
   Genes: PP4434 or PP5270

598. D-Glucarate hydro-lyase
   D-Glucarate => H2O + 5-Dehydro-4-deoxy-D-glucarate
   Genes: PP4757

599. 5-Dehydro-4-deoxy-D-glucarate hydro-lyase (decarboxylating)
   5-Dehydro-4-deoxy-D-glucarate + 2 H+ => H2O + CO2 + 2,5-Dioxopentanoate
   Genes: PP3599

600. 5-Dehydro-4-deoxy-D-glucarate hydro-lyase (decarboxylating)
   H2O + CO2 + 2,5-Dioxopentanoate => 5-Dehydro-4-deoxy-D-glucarate + 2 H+
   Genes: PP3599

601. D-Glucarate hydro-lyase
   H2O + 5-Dehydro-4-deoxy-D-glucarate => D-Glucarate
   Genes: PP4757

602. Glycolate:NAD+ oxidoreductase
   Glyoxylate + H+ + NADH => Glycolate + NAD+
   Genes: PP0762

603. Glycolate:NAD+ oxidoreductase
   Glycolate + NAD+ => Glyoxylate + H+ + NADH
   Genes: PP0762

604. (S)-2-Hydroxy-acid:oxygen 2-oxidoreductase
   Glycolate + Oxygen => Glyoxylate + H2O2
   Genes: PP3745

605. L-Aspartate + Oxygen >=< Iminoaspartate + H2O2
   Oxygen + L-Aspartate => Iminoaspartate + H2O2
   Genes: PP1426

606. L-Aspartate:2-oxoglutarate aminotransferase (R)
   Prephenate + L-Aspartate + H+ => Oxaloacetate + L-Arogenate
   Genes: PP1972 or PP3590

607. L-Arogenate hydro-lyase (decarboxylating)
   L-Arogenate => L-Phenylalanine + H2O + CO2
   Genes: PP1769

608. L-Aspartate 1-carboxy-lyase
   L-Aspartate + H+ => CO2 + beta-Alanine

609. Aspartyl-tRNA synthetase
   L-Aspartate + ATP + tRNA(Asp) => Pyrophosphate + L-Aspartyl-tRNA(Asp) + AMP
   Genes: PP1213

610. L-Aspartate ammonia-lyase
   L-Aspartate => NH4+ + Fumarate
   Genes: PP5338

611. Carbamoyl-phosphate:L-aspartate carbamoyltransferase
   Carbamoyl phosphate + L-Aspartate => Orthophosphate + N-Carbamoyl-L-aspartate + H+
   Genes: PP4998 and PP4999

612. (S)-Dihydroorotate amidohydrolase
   N-Carbamoyl-L-aspartate + H+ => H2O + (S)-Dihydroorotate
   Genes: PP1086

613. (S)-Dihydroorotate amidohydrolase
   H2O + (S)-Dihydroorotate => N-Carbamoyl-L-aspartate + H+
   Genes: PP1086

614. (S)-Dihydroorotate:oxygen oxidoreductase
   Oxygen + (S)-Dihydroorotate => Orotate + H2O2
   Genes: PP2095

615. Aspartyl-tRNA synthetase (Asn)
   tRNA(Asn) + L-Aspartate + ATP => Pyrophosphate + L-Aspartyl-tRNA(Asn) + AMP
   Genes: PP1213

616. asparaginyl-tRNA synthase (glutamine-hydrolysing)
   H2O + L-Aspartyl-tRNA(Asn) + L-Glutamine + ATP => L-Glutamate + ADP + Orthophosphate + L-Asparaginyl-tRNA(Asn) + H+
   Genes: PP0930 and PP0931 and PP0932

617. IMP:L-aspartate ligase (GDP-forming)
   IMP + L-Aspartate + GTP => GDP + N6-(1,2-Dicarboxyethyl)-AMP + Orthophosphate + 2 H+
   Genes: PP4889

618. L-Aspartate:L-glutamine amido-ligase (AMP-forming)
   H2O + L-Aspartate + L-Glutamine + ATP => L-Asparagine + L-Glutamate + Pyrophosphate + AMP + H+
   Genes: PP1750

619. L-Asparagine amidohydrolase
   L-Asparagine + H2O => NH4+ + L-Aspartate
   Genes: (PP2453) or (PP0495) or (PP1160)

620. Succinyl-CoA:L-homoserine O-succinyltransferase
   Succinyl-CoA + L-Homoserine => O-Succinyl-L-homoserine + CoA
   Genes: PP5097

621. O-succinylhomoserine lyase (H2S)
   O-Succinyl-L-homoserine + Hydrogen sulfide => Succinate + L-Homocysteine + H+
   Genes: PP2001

622. 5-Methyltetrahydrofolate:L-homocysteine S-methyltransferase
   5-Methyltetrahydrofolate + L-Homocysteine => L-Methionine + Tetrahydrofolate
   Genes: PP2375

623. ATP:L-methione S-adenosyltransferase (R)
   L-Methionine + H2O + ATP => Pyrophosphate + S-Adenosyl-L-methionine + Orthophosphate
   Genes: PP4967

624. Methionyl-tRNA synthetase (fMet)
   L-Methionine + tRNA (fMet) + ATP => Pyrophosphate + L-Methionyl-tRNA (fMet) + AMP
   Genes: PP1097

625. 10-Formyltetrahydrofolate:L-methionyl-tRNA N-formyltransferase
   10-Formyltetrahydrofolate + L-Methionyl-tRNA (fMet) => Tetrahydrofolate + N-formyl-L-Methionyl-tRNA (fMet)
   Genes: PP0067

626. O-Succinyl-L-homoserine succinate-lyase (adding cysteine)
   H2O + O-Succinyl-L-homoserine => NH4+ + Succinate + H+ + 2-Oxobutanoate
   Genes: PP0659

627. ATP:L-homoserine O-phosphotransferase
   ATP + L-Homoserine => ADP + O-Phospho-L-homoserine + H+
   Genes: PP0121

628. O-Phospho-L-homoserine phospho-lyase (adding water)
   H2O + O-Phospho-L-homoserine => Orthophosphate + L-Threonine
   Genes: (PP0662) or (PP1471)

629. Threonyl-tRNA synthetase
   tRNA(Thr) + ATP + L-Threonine => Pyrophosphate + AMP + L-Threonyl-tRNA(Thr)
   Genes: PP2465

630. L-threonine ammonia-lyase
   L-Threonine => NH4+ + 2-Oxobutanoate
   Genes: (PP3191) or (PP4430) or (PP5149) or (PP3446)

631. Succinyl-CoA:acetyl-CoA C-acyltransferase (R)
   3-Oxoadipyl-CoA + CoA => Succinyl-CoA + Acetyl-CoA
   Genes: PP2137 or PP3280 or PP1377

632. Lauroyl-CoA:(acceptor) 2,3-oxidoreductase
   FAD + Lauroyl-CoA => 2-trans-Dodecenoyl-CoA + FADH2
   Genes: PP2216 or PP2437 or PP1893

633. (S)-3-Hydroxytetradecanoyl-CoA hydro-lyase
   (S)-3-Hydroxytetradecanoyl-CoA => H2O + trans-Tetradec-2-enoyl-CoA
   Genes: PP2136 or PP4066 or PP1412 or PP1845 or PP4030

634. (S)-3-Hydroxytetradecanoyl-CoA hydro-lyase
   H2O + trans-Tetradec-2-enoyl-CoA => (S)-3-Hydroxytetradecanoyl-CoA
   Genes: PP2136 or PP4066 or PP1412 or PP1845 or PP4030

635. O-Acetyl-L-homoserine acetate-lyase (adding methanethiol)
   Hydrogen sulfide + O-Acetyl-L-homoserine => Acetate + L-Homocysteine + H+
   Genes: (PP0659) or (PP2528)

636. Butanoyl-CoA:oxygen 2-oxidoreductase
   Butanoyl-CoA + FAD => Crotonoyl-CoA + FADH2
   Genes: PP2216 or PP2437 or PP1893

637. fatty acid oxidation (Butanoyl-CoA )
   Butanoyl-CoA + FAD + H2O + NAD+ => Acetoacetyl-CoA + FADH2 + H+ + NADH
   Genes: PP2047 or PP2136 or PP2214

638. (S)-Hydroxyhexanoyl-CoA:NAD+ oxidoreductase
   3-Oxohexanoyl-CoA + H+ + NADH => (S)-Hydroxyhexanoyl-CoA + NAD+
   Genes: PP2136 or PP2047 or PP0302 or PP2214

639. (S)-Hydroxyhexanoyl-CoA hydro-lyase
   (S)-Hydroxyhexanoyl-CoA => H2O + trans-Hex-2-enoyl-CoA
   Genes: PP2136 or PP4066 or PP1412 or PP1845 or PP4030

640. (S)-Hydroxyhexanoyl-CoA hydro-lyase
   H2O + trans-Hex-2-enoyl-CoA => (S)-Hydroxyhexanoyl-CoA
   Genes: PP2136 or PP4066 or PP1412 or PP1845 or PP4030